Bordetella_SEED_model (cristalzucsd/Achromobacter_xylosoxidans): Glycine, serine and threonine metabolism
Organism: Achromobacter
24 reactions and 53 genes.
The model file names no subsystems; reactions are grouped by the subsystem or pathway that their identifiers have in BiGG, VMH, KEGG or MetaCyc, so a group may be only a fragment of its pathway.

- ATP + L-Aspartate ⇌ ADP + 4-Phospho-L-aspartate in the cytosol_0. ATP L aspartate 4 phosphotransferase (EC 2.7.2.4), encoded by fig or 222.273.peg.4422. PROTEIN_ASSOCIATION:fig|222.273.peg.4422
- H+ + NADPH + 4-Phospho-L-aspartate → Phosphate + NADP + L-Aspartate4-semialdehyde in the cytosol_0. L Aspartate 4 semialdehyde NADP plus oxidoreductase phosphorylating (EC 1.2.1.11), encoded by fig or 222.273.peg.2160 or fig or 222.273.peg.2160. PROTEIN_ASSOCIATION:(fig|222.273.peg.2160 or fig|222.273.peg.2160)
- NAD + L-Homoserine ⇌ H+ + NADH + L-Aspartate4-semialdehyde in the cytosol_0. L Homoserine NAD plus oxidoreductase (EC 1.1.1.3), encoded by (fig or 222.273.peg.1736 or fig or 222.273.peg.5574) or (fig or 222.273.peg.1736 or fig or 222.273.peg.5574). PROTEIN_ASSOCIATION:((fig|222.273.peg.1736 or fig|222.273.peg.5574) or (fig|222.273.peg.1736 or fig|222.273.peg.5574))
- NADP + L-Homoserine ⇌ H+ + NADPH + L-Aspartate4-semialdehyde in the cytosol_0. L homoserine NADP plus oxidoreductase (EC 1.1.1.3), encoded by (fig or 222.273.peg.5574 or fig or 222.273.peg.1736) or (fig or 222.273.peg.1736 or fig or 222.273.peg.5574). PROTEIN_ASSOCIATION:((fig|222.273.peg.5574 or fig|222.273.peg.1736) or (fig|222.273.peg.1736 or fig|222.273.peg.5574))
- ATP + Glycerate ⇌ H+ + ADP + 3-Phosphoglycerate in the cytosol_0. ATP R glycerate 3 phosphotransferase (EC 2.7.1.31), encoded by fig or 222.273.peg.954 or fig or 222.273.peg.4161. PROTEIN_ASSOCIATION:(fig|222.273.peg.954 or fig|222.273.peg.4161)
- NAD + 3-Phosphoglycerate ⇌ H+ + NADH + 3-Phosphonooxypyruvate in the cytosol_0. 3 Phospho D glycerate NAD plus 2 oxidoreductase (EC 1.1.1.95), encoded by fig or 222.273.peg.2363 or fig or 222.273.peg.854 or fig or 222.273.peg.3081 or fig or 222.273.peg.4005 or fig or 222.273.peg.4060 or fig or 222.273.peg.520 or fig or 222.273.peg.504 or fig or 222.273.peg.410 or fig or 222.273.peg.2362 or fig or 222.273.peg.3682 or fig or 222.273.peg.2355 or fig or 222.273.peg.27. PROTEIN_ASSOCIATION:(fig|222.273.peg.2363 or fig|222.273.peg.854 or fig|222.273.peg.3081 or fig|222.273.peg.4005 or fig|222.273.peg.4060 or fig|222.273.peg.520 or fig|222.273.peg.504 or fig|222.273.peg.410 or fig|222.273.peg.2362 or fig|222.273.peg.3682 or fig|222.273.peg.2355 or fig|222.273.peg.27)
- 2-Oxoglutarate + phosphoserine ⇌ L-Glutamate + 3-Phosphonooxypyruvate in the cytosol_0. 3 Phosphoserine 2 oxoglutarate aminotransferase (EC 2.6.1.52), encoded by fig or 222.273.peg.1558. PROTEIN_ASSOCIATION:fig|222.273.peg.1558
- ATP + L-Homoserine ⇌ H+ + ADP + O-Phospho-L-homoserine in the cytosol_0. ATP L homoserine O phosphotransferase (EC 2.7.1.39), encoded by fig or 222.273.peg.2133. PROTEIN_ASSOCIATION:fig|222.273.peg.2133
- H2O + O-Phospho-L-homoserine → Phosphate + L-Threonine in the cytosol_0. O phospho L homoserine phosphate lyase adding waterL threonine forming (EC 4.2.3.1, 4.2.99.2), encoded by fig or 222.273.peg.1737. PROTEIN_ASSOCIATION:fig|222.273.peg.1737
- L-Threonine → NH3 + 2-Oxobutyrate in the cytosol_0. L threonine ammonia lyase 2 oxobutanoate forming (EC 4.3.1.19), encoded by fig or 222.273.peg.1227 or (fig or 222.273.peg.2898 or fig or 222.273.peg.5728). PROTEIN_ASSOCIATION:(fig|222.273.peg.1227 or (fig|222.273.peg.2898 or fig|222.273.peg.5728))
- L-Threonine ⇌ Glycine + Acetaldehyde in the cytosol_0. L threonine acetaldehyde lyase glycine forming (EC 4.1.2.5), encoded by fig or 222.273.peg.442 or fig or 222.273.peg.16 or fig or 222.273.peg.1437. PROTEIN_ASSOCIATION:(fig|222.273.peg.442 or fig|222.273.peg.16 or fig|222.273.peg.1437)
- Glycine + H2O + 5-10-Methylenetetrahydrofolate ⇌ L-Serine + Tetrahydrofolate in the cytosol_0. 5 10 Methylenetetrahydrofolate glycine hydroxymethyltransferase (EC 2.1.2.1), encoded by fig or 222.273.peg.715 or fig or 222.273.peg.716. PROTEIN_ASSOCIATION:(fig|222.273.peg.715 or fig|222.273.peg.716)
- L-Serine → Pyruvate + NH3 in the cytosol_0. L serine ammonia lyase (EC 4.2.1.13, 4.3.1.17, 4.3.1.19), encoded by fig or 222.273.peg.1650 and fig or 222.273.peg.1650. PROTEIN_ASSOCIATION:(fig|222.273.peg.1650 and fig|222.273.peg.1650)
- L-Serine + Indoleglycerol phosphate → H2O + Glyceraldehyde3-phosphate + L-Tryptophan in the cytosol_0. L serine hydro lyase adding 1 C indol 3 ylglycerol 3 phosphate L tryptophan and glyceraldehyde 3 phosphate forming (EC 4.2.1.20), encoded by ((fig or 222.273.peg.1383 or fig or 222.273.peg.3798) and (fig or 222.273.peg.1382 or fig or 222.273.peg.3799)) or fig or 222.273.peg.5976. PROTEIN_ASSOCIATION:(((fig|222.273.peg.1383 or fig|222.273.peg.3798) and (fig|222.273.peg.1382 or fig|222.273.peg.3799)) or fig|222.273.peg.5976)
- Tetrahydrofolate + S-Aminomethyldihydrolipoylprotein → NH3 + 5-10-Methylenetetrahydrofolate + Dihydrolipolprotein in the cytosol_0. S aminomethyldihydrolipoylprotein 6S tetrahydrofolate aminomethyltransferase ammonia forming (EC 2.1.2.10), encoded by (fig or 222.273.peg.5385 and fig or 222.273.peg.5386) or fig or 222.273.peg.3929. PROTEIN_ASSOCIATION:((fig|222.273.peg.5385 and fig|222.273.peg.5386) or fig|222.273.peg.3929)
- NAD + Dihydrolipolprotein ⇌ H+ + NADH + Lipoylprotein in the cytosol_0. dihydrolipoylprotein NAD plus oxidoreductase (EC 1.8.1.4), encoded by fig or 222.273.peg.3266 or (fig or 222.273.peg.5384 and fig or 222.273.peg.5385) or (unknown gene and fig or 222.273.peg.5385 and unknown gene). PROTEIN_ASSOCIATION:(fig|222.273.peg.3266 or (fig|222.273.peg.5384 and fig|222.273.peg.5385) or (Unknown and fig|222.273.peg.5385 and Unknown))
- H+ + Glycine + Lipoylprotein → CO2 + S-Aminomethyldihydrolipoylprotein in the cytosol_0. glycine lipoylprotein oxidoreductase decarboxylating and acceptor aminomethylating (EC 1.4.4.2), encoded by fig or 222.273.peg.5384. PROTEIN_ASSOCIATION:fig|222.273.peg.5384
- Glycine + L-Arginine ⇌ Ornithine + Glycocyamine in the cytosol_0. L Arginine glycine amidinotransferase (EC 2.1.4.1), encoded by fig or 222.273.peg.2960 or fig or 222.273.peg.4787. PROTEIN_ASSOCIATION:(fig|222.273.peg.2960 or fig|222.273.peg.4787)
- H+ + Glycine + Succinyl-CoA → CoA + CO2 + 5-Aminolevulinate in the cytosol_0. succinyl CoA glycine C succinyltransferase decarboxylating (EC 2.3.1.37), encoded by unknown gene. PROTEIN_ASSOCIATION:Unknown
- H2O + phosphoserine → Phosphate + L-Serine in the cytosol_0. O phospho L serine phosphohydrolase (EC 3.1.3.3), encoded by fig or 222.273.peg.3255 or fig or 222.273.peg.997 or fig or 222.273.peg.1334. PROTEIN_ASSOCIATION:(fig|222.273.peg.3255 or fig|222.273.peg.997 or fig|222.273.peg.1334)
- NADP + Choline ⇌ H+ + NADPH + Betaine aldehyde in the cytosol_0. R08558 (EC 1.1.1.-, 1.1.1.1), encoded by fig or 222.273.peg.4820 or fig or 222.273.peg.2360 or fig or 222.273.peg.3134 or fig or 222.273.peg.4225 or fig or 222.273.peg.6042. PROTEIN_ASSOCIATION:(fig|222.273.peg.4820 or fig|222.273.peg.2360 or fig|222.273.peg.3134 or fig|222.273.peg.4225 or fig|222.273.peg.6042)
- NAD + Choline ⇌ H+ + NADH + Betaine aldehyde in the cytosol_0. R08557 (EC 1.1.1.1), encoded by fig or 222.273.peg.6042 or fig or 222.273.peg.4225 or fig or 222.273.peg.3134 or fig or 222.273.peg.2360 or fig or 222.273.peg.4820. PROTEIN_ASSOCIATION:(fig|222.273.peg.6042 or fig|222.273.peg.4225 or fig|222.273.peg.3134 or fig|222.273.peg.2360 or fig|222.273.peg.4820)
- D-Serine → Pyruvate + NH3 in the cytosol_0. D serine ammonia lyase (EC 4.3.1.18), encoded by fig or 222.273.peg.3688. PROTEIN_ASSOCIATION:fig|222.273.peg.3688
- H+ + L-2,4-Diaminobutyrate ⇌ CO2 + 1,3-Propanediamine in the cytosol_0. L 2 4 diaminobutanoate carboxy lyase (EC 4.1.1.86), encoded by fig or 222.273.peg.4654. PROTEIN_ASSOCIATION:fig|222.273.peg.4654

Genes: fig, 222.273.peg.1650, 222.273.peg.3266, 222.273.peg.5384, 222.273.peg.5385, 222.273.peg.4422, 222.273.peg.954, 222.273.peg.4161, 222.273.peg.715, 222.273.peg.716, 222.273.peg.1736, 222.273.peg.5574, 222.273.peg.2160, 222.273.peg.1227, 222.273.peg.2898, 222.273.peg.5728, 222.273.peg.2133, 222.273.peg.2960, 222.273.peg.4787, 222.273.peg.3255, 222.273.peg.997, 222.273.peg.1334, 222.273.peg.4820, 222.273.peg.2360, 222.273.peg.3134, 222.273.peg.4225, 222.273.peg.6042, 222.273.peg.1737, 222.273.peg.2363, 222.273.peg.854, 222.273.peg.3081, 222.273.peg.4005, 222.273.peg.4060, 222.273.peg.520, 222.273.peg.504, 222.273.peg.410, 222.273.peg.2362, 222.273.peg.3682, 222.273.peg.2355, 222.273.peg.27, 222.273.peg.5386, 222.273.peg.3929, 222.273.peg.3688, 222.273.peg.442, 222.273.peg.16, 222.273.peg.1437, 222.273.peg.4654, 222.273.peg.1383, 222.273.peg.3798, 222.273.peg.1382, 222.273.peg.3799, 222.273.peg.5976, 222.273.peg.1558